# Two-component system - Staphylococcus aureus subsp. aureus HO 5096 0412 (MRSA)
KEGG pathway sux02020
Organism: Staphylococcus aureus subsp. aureus HO 5096 0412 (MRSA) (Prokaryotes > Bacteria > Bacilli > Staphylococcus)
Projected from a reference pathway through KEGG orthologs, so not all of it need apply to this organism.
Class: Environmental Information Processing > Signal transduction

Two-component signal transduction systems enable bacteria to sense, respond, and adapt to changes in their environment or in their intracellular state. Each two-component system consists of a sensor protein-histidine kinase (HK) and a response regulator (RR). In the prototypical two-component pathway, the sensor HK phosphorylates its own conserved His residue in response to a signal(s) in the environment. Subsequently, the phosphoryl group of HK is transferred onto a specific Asp residue on the RR. The activated RR can then effect changes in cellular physiology, often by regulating gene expression. Two-component pathways thus often enable cells to sense and respond to stimuli by inducing changes in transcription.

Interactions and regulation (reference wiring, genes placed by orthology)
- Orthophosphate is linked to phoR (relation type not given).
- phoR activates phoP by phosphorylation.
- phoP induces expression of phoB.
- Potassium cation activates kdpD.
- kdpD activates kdpE by phosphorylation.
- kdpE induces expression of kdpA, kdpB and kdpC.

Genes
- phoR (SAEMRSA15_16020): alkaline phosphatase synthesis sensor protein [K07636; EC 2.7.13.3]
- phoP (SAEMRSA15_16030): alkaline phosphatase synthesis transcriptional regulatory protein [K07658]
- phoB (SAEMRSA15_25310): alkaline phosphatase III precursor [K01077; EC 3.1.3.1]
- SAEMRSA15_12530: phosphate-binding lipoprotein [K02040]
- SAEMRSA15_16360: putative protease [K04771; EC 3.4.21.107]
- kdpD (SAEMRSA15_19880): sensor kinase protein [K07646; EC 2.7.13.3]
- kdpE (SAEMRSA15_19890): response regulator protein [K07667]
- kdpA (SAEMRSA15_19870): putative potassium-transporting ATPase a chain [K01546]
- kdpB (SAEMRSA15_19860): putative potassium-transporting ATPase [K01547; EC 7.2.2.6]
- kdpC (SAEMRSA15_19850): putative potassium-transporting ATPase [K01548]
